Taurine and hypotaurine metabolism in Arabidopsis thaliana
Subsystem of AraGEM (desmondlun/MOST), a genome-scale metabolic model of Arabidopsis thaliana. It holds 3 reactions and 1 gene.

1. glutamate decarboxylase 2 (GAD 2) (R01682_c), EC 4.1.1.29
   L-Cysteate → Taurine + CO2_c  (cytosol)

2. gamma-glutamyltranspeptidase family protein (R01687_c), EC 2.3.2.2
   (5-L-Glutamyl)-peptide + Taurine → Peptide + 5-L-Glutamyl-taurine  (cytosol)
   Genes: GGT1 [AT4G39640]

3. glutamate decarboxylase 2 (GAD 2) (R02466_c), EC 4.1.1.29
   3-Sulfino-L-alanine → Hypotaurine + CO2_c  (cytosol)